One subsystem of caujManual5a (davinsaviro/21soilGEMs), a genome-scale metabolic model of an organism or community that the file does not name: 16 reactions and 17 genes.

reaction | equation | compartment | EC | gene rule | PMID
Pyridoxine:NADP+ 4-oxidoreductase | NADP+ + Pyridoxine <-> NADPH + H+ + Pyridoxal | cytoplasm | 1.1.1.65 | Cau_ji_chr_0603 or Cau_ji_chr_0325 | -
ATP:pyridoxal 5'-phosphotransferase | ATP + Pyridoxal <-> ADP + Pyridoxal phosphate | cytoplasm | 2.7.1.35 | Cau_ji_chr_3715 or Cau_ji_chr_0148 | -
pyridoxamine-5'-phosphate:oxygen oxidoreductase (deaminating) | H2O + Oxygen + Pyridoxamine phosphate <-> Ammonia + Pyridoxal phosphate + Hydrogen peroxide | cytoplasm | 1.4.3.5 | Cau_ji_chr_3214 | -
pyridoxine 5'-phosphate:oxygen oxidoreductase | Oxygen + Pyridoxine phosphate <-> Pyridoxal phosphate + Hydrogen peroxide | cytoplasm | 1.4.3.5 | Cau_ji_chr_3214 | -
pyridoxal:NAD+ 4-oxidoreductase | NAD+ + Pyridoxal <-> NADH + H+ + 4-Pyridoxolactone | cytoplasm | 1.1.1.107 | Cau_ji_chr_2968 or Cau_ji_chr_1169 or Cau_ji_chr_2666 or Cau_ji_chr_3296 | -
pyridoxamine:oxygen oxidoreductase (deaminating) | H2O + Oxygen + Pyridoxamine <-> Ammonia + Hydrogen peroxide + Pyridoxal | cytoplasm | 1.4.3.5 | Cau_ji_chr_3214 | -
pyridoxine:oxygen oxidoreductase (deaminating) | Oxygen + Pyridoxine <-> Hydrogen peroxide + Pyridoxal | cytoplasm | 1.1.3.12, 1.4.3.5 | Cau_ji_chr_3189 or Cau_ji_chr_0975 or Cau_ji_pla_0267 or Cau_ji_chr_3214 | -
D-erythrose 4-phosphate:NAD+ oxidoreductase | H2O + NAD+ + D-Erythrose 4-phosphate <-> NADH + H+ + 4-Phospho-D-erythronate | cytoplasm | 1.2.1.72 | Cau_ji_chr_3746 | -
ATP:pyridoxine 5'-phosphotransferase | ATP + Pyridoxine <-> ADP + Pyridoxine phosphate | cytoplasm | 2.7.1.35 | Cau_ji_chr_3715 or Cau_ji_chr_0148 | -
pyridoxine 5'-phosphate synthase | 1-Deoxy-D-xylulose 5-phosphate + 3-Amino-2-oxopropyl phosphate <-> 2 H2O + Orthophosphate + Pyridoxine phosphate | cytoplasm | 2.6.99.2 | Cau_ji_chr_2818 | -
ATP:pyridoxal 5'-phosphotransferase | ATP + Pyridoxamine <-> ADP + Pyridoxamine phosphate | cytoplasm | 2.7.1.35 | Cau_ji_chr_3715 or Cau_ji_chr_0148 | -
rxn11565 | Acceptor + 4-Pyridoxate <-> Reduced acceptor + 2-Methyl-3-hydroxy-5-formylpyridine-4-carboxylate | cytoplasm | 1.1.99.42 | Cau_ji_chr_3189 or Cau_ji_chr_0975 | -
O-Phospho-4-hydroxy-L-threonine:2-oxoglutarate aminotransferase | 2-Oxoglutarate + O-Phospho-4-hydroxy-L-threonine <-> L-Glutamate + 2-Oxo-3-hydroxy-4-phosphobutanoate | cytoplasm | 2.6.1.52 | Cau_ji_chr_3708 | -
O-Phospho-4-hydroxy-L-threonine phospho-lyase (adding water) | H2O + O-Phospho-4-hydroxy-L-threonine -> Orthophosphate + 4-Hydroxy-L-threonine | cytoplasm | 4.2.3.1 | Cau_ji_chr_0412 | -
NAD-dependent threonine 4-phosphate dehydrogenase | NAD+ + O-Phospho-4-hydroxy-L-threonine <-> NADH + H+ + 2-Amino-3-oxo-4-phosphonooxybutyrate | cytoplasm | 1.1.1.262 | Cau_ji_chr_2166 | -
D-ribulose 5-phosphate,D-glyceraldehyde 3-phosphate pyridoxal 5'-phosphate-lyase | L-Glutamine + D-Glyceraldehyde 3-phosphate + D-Ribulose 5-phosphate -> 3 H2O + Orthophosphate + Pyridoxal phosphate + L-Glutamate | cytoplasm | - | - | -

Subsystem: Vitamin B6 metabolism